Exchange/demand reaction in Enterococcus mundtii ATCC 882
Subsystem of AGORA2 Enterococcus mundtii ATCC 882, a genome-scale metabolic model of Enterococcus mundtii ATCC 882, version 2.01. It holds 142 reactions and 115 genes.

1. Demand for ATP, Cytosolic (DM_atp_c_)
   ATP + H2O → ADP + H+ + phosphate  (cytosol)

2. DNA replication (dreplication)
   → DNA replication  (cytosol)
   Genes: UAC_RS09545 and (UAC_RS06895 or UAC_RS10180) and UAC_RS07505 and UAC_RS09115 and UAC_RS09780 and UAC_RS03680 and UAC_RS09540 and UAC_RS00930 and UAC_RS03695 and UAC_RS11230 and UAC_RS09590 and (UAC_RS07225 or UAC_RS12715) and UAC_RS11205 and UAC_RS09820 and UAC_RS09715 and UAC_RS09785 and UAC_RS07230 and UAC_RS03700 and (UAC_RS03665 or UAC_RS12145) and unknown genes and UAC_RS03675 and UAC_RS03005

3. Protein biosynthesis (pbiosynthesis)
   → Protein biosynthesis  (cytosol)
   Genes: UAC_RS05780 and UAC_RS01070 and UAC_RS06855 and UAC_RS03090 and UAC_RS13825 and UAC_RS02010 and UAC_RS05735 and UAC_RS12955 and UAC_RS08875 and UAC_RS10230 and UAC_RS03235 and UAC_RS03230 and UAC_RS03660 and UAC_RS00745 and unknown gene and UAC_RS08880 and UAC_RS05775 and UAC_RS10840 and UAC_RS03245 and UAC_RS03175 and UAC_RS07235 and UAC_RS05985 and (UAC_RS07655 or UAC_RS03190) and UAC_RS01045 and UAC_RS00200 and (UAC_RS15020 or UAC_RS02215 or UAC_RS06280) and (UAC_RS10150 or UAC_RS07660) and UAC_RS03180 and UAC_RS01560 and UAC_RS03250 and UAC_RS08575 and UAC_RS03120 and UAC_RS03670 and UAC_RS09110 and UAC_RS02290 and UAC_RS02755 and UAC_RS03650 and UAC_RS02285 and UAC_RS03140 and UAC_RS02005 and UAC_RS03130 and UAC_RS03200 and UAC_RS02295 and UAC_RS03135 and UAC_RS11265 and UAC_RS03195 and UAC_RS03215 and UAC_RS00755 and UAC_RS07240 and UAC_RS07245 and UAC_RS03170 and UAC_RS03185 and UAC_RS05850 and UAC_RS03205 and UAC_RS11035 and UAC_RS08870 and UAC_RS06010 and UAC_RS13830 and UAC_RS06820 and UAC_RS11375 and UAC_RS11045 and UAC_RS03280 and UAC_RS03220 and UAC_RS03705 and UAC_RS03260 and UAC_RS03225 and UAC_RS03165 and UAC_RS00195 and UAC_RS03160 and UAC_RS02910 and UAC_RS03275 and UAC_RS03210 and UAC_RS03830 and UAC_RS03240 and UAC_RS11720 and UAC_RS03255 and UAC_RS00940

4. RNA transcription (rtranscription)
   → RNA transcription  (cytosol)
   Genes: UAC_RS06005 and unknown gene and UAC_RS14475 and UAC_RS00135 and UAC_RS00130 and UAC_RS09815 and UAC_RS03125 and UAC_RS03010 and unknown gene and UAC_RS03710 and UAC_RS09685 and UAC_RS06905 and UAC_RS14480

Boundary reactions, cytosol, leaves the system: 4-Hydroxy-benzyl alcohol; 5-deoxyribose; Hydroquinone; L-homocysteine; Ubiquinol-8.

Boundary reactions, cytosol, both ways: 4,5-dihydroxy-2,3-pentanedione; Produced biomass; Peptidoglycan polymer (n-1 subunits).

Boundary reactions, extracellular space, both ways: 1,2-Diacyl-sn-glycerol (dioctadecanoyl, n-C18:0); meso-2,6-Diaminoheptanedioate; Acetate; Acetaldehyde; N-acetyl-D-glucosamine; Adenosine; Adenosylcobalamin; L-alanyl-L-aspartate; L-alanyl-L-glutamine; L-alanyl-L-glutamate; L-alanylglycine; L-alanyl-L-histidine; L-alanyl-L-leucine; L-alanyl-L-threonine; L-arabinose; Arabinotriose; Arbutin; L-arginine; Arsenobetaine; L-asparagine; Biotin; calcium(2+); Cob(I)alamin; Cob(II)alamin; Cadmium; cellobiose; L-cysteinylglycine; Choline; Choline sulfate; Chloride; Carbon dioxide; Co2+; L-Carnitine; crotonobetaine; Cu2+; Cytidine; 2-deoxyadenosine; Deoxycytidine; Deoxyguanosine; Deoxyinosine; 2-deoxy-D-ribose; Deoxyuridine; Ethanolamine; Ethanol; Fe2+; Fe3+; Ferrichrome; Folate; Formate; D-Fructose; galactitol; D-Glucosamine; gamma-butyrobetaine; D-glucose; L-glutamine; L-glutamate; Glycyl-L-asparagine; Glycyl-L-aspartate; glycine betaine; Glycerol; Glycerol 3-phosphate; Gly-Cys; Glycyl-L-glutamine; Glycyl-L-glutamate; Glycylleucine; Glycyl-L-methionine; Glycylphenylalanine; Glycylproline; Glycyl-L-tyrosine; proton; Water; Hg2+; L-histidine; Hypoxanthine; L-isoleucine; Inosine; potassium; D-lactate; L-lactate; Lactose; L-leucine; Maltose; Maltohexaose; maltotriose; D-Mannose; mannotriose (beta-1,4); D-Methionine; L-methionine; L-methionyl-L-alanine; L-methionine-R-sulfoxide; L-Methionine Sulfoxide; magnesium; Mn2+; D-Mannitol; Sodium; Nicotinate; Ammonium; Nitrite; O2; Ornithine; Lead; L-phenylalanine; Protoheme; hydrogenphosphate; (R)-Pantothenate; L-proline; Putrescine; Raffinose; D-ribose; Riboflavin; Salicin; D-glucitol; L-serine; Siroheme; sulfate; Spermidine; Stachyose; Succinate; Sucrose; Thiamin; L-threonine; Thymidine; Trehalose; L-tryptophan; L-tyrosine; uracil; Uridine; L-valine; Xanthine; Zinc.

Genes: UAC_RS09545, UAC_RS06895, UAC_RS10180, UAC_RS07505, UAC_RS09115, UAC_RS09780, UAC_RS03680, UAC_RS09540, UAC_RS00930, UAC_RS03695, UAC_RS11230, UAC_RS09590, UAC_RS07225, UAC_RS12715, UAC_RS11205, UAC_RS09820, UAC_RS09715, UAC_RS09785, UAC_RS07230, UAC_RS03700, UAC_RS03665, UAC_RS12145, UAC_RS03675, UAC_RS03005, UAC_RS05780, UAC_RS01070, UAC_RS06855, UAC_RS03090, UAC_RS13825, UAC_RS02010, UAC_RS05735, UAC_RS12955, UAC_RS08875, UAC_RS10230, UAC_RS03235, UAC_RS03230, UAC_RS03660, UAC_RS00745, UAC_RS08880, UAC_RS05775, UAC_RS10840, UAC_RS03245, UAC_RS03175, UAC_RS07235, UAC_RS05985, UAC_RS07655, UAC_RS03190, UAC_RS01045, UAC_RS00200, UAC_RS15020, UAC_RS02215, UAC_RS06280, UAC_RS10150, UAC_RS07660, UAC_RS03180, UAC_RS01560, UAC_RS03250, UAC_RS08575, UAC_RS03120, UAC_RS03670, UAC_RS09110, UAC_RS02290, UAC_RS02755, UAC_RS03650, UAC_RS02285, UAC_RS03140, UAC_RS02005, UAC_RS03130, UAC_RS03200, UAC_RS02295, UAC_RS03135, UAC_RS11265, UAC_RS03195, UAC_RS03215, UAC_RS00755, UAC_RS07240, UAC_RS07245, UAC_RS03170, UAC_RS03185, UAC_RS05850, UAC_RS03205, UAC_RS11035, UAC_RS08870, UAC_RS06010, UAC_RS13830, UAC_RS06820, UAC_RS11375, UAC_RS11045, UAC_RS03280, UAC_RS03220, UAC_RS03705, UAC_RS03260, UAC_RS03225, UAC_RS03165, UAC_RS00195, UAC_RS03160, UAC_RS02910, UAC_RS03275, UAC_RS03210, UAC_RS03830, UAC_RS03240, UAC_RS11720, UAC_RS03255, UAC_RS00940, UAC_RS06005, UAC_RS14475, UAC_RS00135, UAC_RS00130, UAC_RS09815, UAC_RS03125, UAC_RS03010, UAC_RS03710, UAC_RS09685, UAC_RS06905, UAC_RS14480